Path2Models BMID000000140650: Pentose phosphate pathway
Organism: Chloroflexus aurantiacus (strain ATCC 29364 / DSM 637 / Y-400-fl)
23 reactions and 41 genes.
The model assigns no subsystems; reactions are grouped by the KEGG pathway of their KEGG reaction, so a group may be only a fragment of its pathway. Arrows are two-way because the pipeline did not curate directions.

1. ATP:D-fructose-6-phosphate 1-phosphotransferase (MNXR39694_i), EC 2.7.1.11
   H(+) + D-fructofuranose 1,6-bisphosphate(4-) + ADP <-> ATP + beta-D-fructofuranose 6-phosphate(2-)  (intracellular)
   Genes: Chy400_0274 or Chy400_0944 or Chy400_1353 or Chy400_3580 or MetaCyc_GHIY_277_MONOMER or MetaCyc_GHIY_954_MONOMER
   KEGG R00756, R04779

2. D-Fructose-1,6-bisphosphate 1-phosphohydrolase (MNXR39683_i), EC 3.1.3.11
   H2O + D-fructofuranose 1,6-bisphosphate(4-) <-> beta-D-fructofuranose 6-phosphate(2-) + phosphate  (intracellular)
   Genes: Chy400_1353 or Chy400_3580 or Chy400_0274 or Chy400_0944 or MetaCyc_GHIY_1372_MONOMER or MetaCyc_GHIY_3629_MONOMER
   KEGG R00762, R04780

3. alpha-D-Glucose 6-phosphate ketol-isomerase (MNXR35757_i), EC 5.3.1.9
   beta-D-fructofuranose 6-phosphate(2-) <-> alpha-D-glucose 6-phosphate(2-)  (intracellular)
   Genes: Chy400_2348 or MetaCyc_GHIY_2377_MONOMER
   KEGG R02740

4. alpha-D-Glucose 6-phosphate ketol-isomerase (MNXR6501_i), EC 5.1.3.15, 5.3.1.9
   alpha-D-glucose 6-phosphate(2-) <-> beta-D-glucose 6-phosphate(2-)  (intracellular)
   Genes: Chy400_2348
   KEGG R02739

5. D-glucose-6-phosphate:NADP+ 1-oxidoreductase (MNXR2456_i), EC 1.1.1.49
   H(+) + 6-O-phosphono-D-glucono-1,5-lactone + NADPH <-> NADP(+) + beta-D-glucose 6-phosphate(2-)  (intracellular)
   Genes: Chy400_0537 or MetaCyc_GHIY_543_MONOMER or MetaCyc_GHIY_542_MONOMER
   KEGG R00835, R02736

6. 6-phospho-D-gluconate:NADP+ 2-oxidoreductase (decarboxylating) (MNXR2793_i), EC 1.1.1.-, 1.1.1.44
   CO(2) + D-ribulose 5-phosphate(2-) + NADPH <-> 6-phosphonatooxy-D-gluconate + NADP(+)  (intracellular)
   Genes: Chy400_0536 or MetaCyc_GHIY_541_MONOMER
   KEGG R01528

7. 6-Phospho-D-glucono-1,5-lactone lactonohydrolase (MNXR4190_i), EC 3.1.1.31
   H2O + 6-O-phosphono-D-glucono-1,5-lactone <-> H(+) + 6-phosphonatooxy-D-gluconate  (intracellular)
   Genes: Chy400_2753 or MetaCyc_GHIY_2796_MONOMER
   KEGG R02035

8. D-glyceraldehyde 3-phosphate:NADP+ oxidoreductase (MNXR6972_i), EC 1.2.1.9
   H2O + NADP(+) + D-glyceraldehyde 3-phosphate <-> 2 H(+) + 3-phospho-D-glycerate + NADPH  (intracellular)
   Genes: Chy400_1666
   KEGG R01058

9. D-Fructose 6-phosphate:D-glyceraldehyde-3-phosphate glycolaldehyde transferase (MNXR35646_i), EC 2.2.1.1
   D-xylulose 5-phosphate(2-) + D-erythrose 4-phosphate(2-) <-> D-glyceraldehyde 3-phosphate + beta-D-fructofuranose 6-phosphate(2-)  (intracellular)
   Genes: Chy400_1975 or MetaCyc_GHIY_1474_MONOMER or MetaCyc_GHIY_1856_MONOMER or MetaCyc_GHIY_1999_MONOMER or MetaCyc_GHIY_2153_MONOMER or MetaCyc_GHIY_3082_MONOMER or MetaCyc_GHIY_3419_MONOMER or MetaCyc_GHIY_4011_MONOMER
   KEGG R01067, R01830

10. 2-deoxy-D-ribose-5-phosphate acetaldehyde-lyase (D-glyceraldehyde-3-phosphate-forming) (MNXR1794_i), EC 4.1.2.4
   D-glyceraldehyde 3-phosphate + acetaldehyde <-> 2-deoxy-D-ribofuranose 5-phosphate(2-)  (intracellular)
   Genes: Chy400_0756 or MetaCyc_GHIY_765_MONOMER
   KEGG R01066

11. R02750 (MNXR34453_i), EC 2.7.1.15
   H(+) + 2-deoxy-D-ribofuranose 5-phosphate(2-) + ADP <-> ATP + Deoxyribose  (intracellular)
   Genes: Chy400_1863
   KEGG R02750

12. 2-deoxy-D-ribose 1-phosphate 1,5-phosphomutase (MNXR4396_i), EC 5.4.2.7
   2-deoxy-alpha-D-ribose 1-phosphate(2-) <-> 2-deoxy-D-ribofuranose 5-phosphate(2-)  (intracellular)
   KEGG R02749

13. Sedoheptulose-7-phosphate:D-glyceraldehyde-3-phosphate glycolaldehyde transferase (MNXR56324_i), EC 2.2.1.1
   sedoheptulose 7-phosphate(2-) + D-glyceraldehyde 3-phosphate <-> D-xylulose 5-phosphate(2-) + D-ribose 5-phosphate  (intracellular)
   Genes: Chy400_1975 or MetaCyc_GHIY_1474_MONOMER or MetaCyc_GHIY_1856_MONOMER or MetaCyc_GHIY_1999_MONOMER or MetaCyc_GHIY_2153_MONOMER or MetaCyc_GHIY_3082_MONOMER or MetaCyc_GHIY_3419_MONOMER or MetaCyc_GHIY_4011_MONOMER
   KEGG R01641

14. ATP:D-ribose-5-phosphate diphosphotransferase (MNXR55861_i), EC 2.7.6.1
   H(+) + AMP + 5-phosphoribosyl diphosphate <-> ATP + D-ribose 5-phosphate  (intracellular)
   Genes: Chy400_2367 or Chy400_3888 or MetaCyc_GHIY_2400_MONOMER or MetaCyc_GHIY_3941_MONOMER
   KEGG R01049

15. ATP:D-ribose 5-phosphotransferase (MNXR57089_i), EC 2.7.1.15
   H(+) + ADP + D-ribose 5-phosphate <-> ATP + beta-D-ribose  (intracellular)
   Genes: Chy400_1863
   KEGG R01051

16. D-ribose-5-phosphate aldose-ketose-isomerase (MNXR55894_i), EC 5.3.1.20, 5.3.1.6
   D-ribulose 5-phosphate(2-) <-> D-ribose 5-phosphate  (intracellular)
   Genes: Chy400_3340 or Chy400_3453 or MetaCyc_GHIY_3502_MONOMER
   KEGG R01056

17. D-Ribulose-5-phosphate 3-epimerase (MNXR4653_i), EC 5.1.3.1
   D-xylulose 5-phosphate(2-) <-> D-ribulose 5-phosphate(2-)  (intracellular)
   Genes: Chy400_3452 or MetaCyc_GHIY_3501_MONOMER
   KEGG R01529

18. sedoheptulose-7-phosphate:D-glyceraldehyde-3-phosphate glyceronetransferase (MNXR35645_i), EC 2.2.1.2
   D-erythrose 4-phosphate(2-) + beta-D-fructofuranose 6-phosphate(2-) <-> sedoheptulose 7-phosphate(2-) + D-glyceraldehyde 3-phosphate  (intracellular)
   Genes: Chy400_3035 or MetaCyc_GHIY_3080_MONOMER
   KEGG R01827, R08575

19. D-fructose-1,6-bisphosphate D-glyceraldehyde-3-phosphate-lyase (glycerone-phosphate-forming) (MNXR2184_i), EC 4.1.2.13
   D-fructofuranose 1,6-bisphosphate(4-) <-> D-glyceraldehyde 3-phosphate + glycerone phosphate  (intracellular)
   KEGG R01068, R01070

20. ADP:D-fructose-6-phosphate 1-phosphotransferase (MNXR39702_i), EC 2.7.1.146
   H(+) + AMP + D-fructofuranose 1,6-bisphosphate(4-) <-> ADP + beta-D-fructofuranose 6-phosphate(2-)  (intracellular)
   Genes: Chy400_0274 or Chy400_0944 or Chy400_1353 or Chy400_3580
   KEGG R05805, R09084

21. ATP:(R)-glycerate 2-phosphotransferase (MNXR2757_i), EC 2.7.1.165, 2.7.1.31
   H(+) + 2-phospho-D-glycerate + ADP <-> D-glycerate + ATP  (intracellular)
   Genes: MetaCyc_GHIY_677_MONOMER
   KEGG R08572

22. glyceraldehyde ferredoxin oxidoreductase (MNXR18225_i), EC 1.2.7.5
   H(+) + reduced ferredoxin + D-glycerate <-> oxidized ferredoxin + H2O + D-glyceraldehyde  (intracellular)
   Genes: Chy400_1666
   KEGG R08571

23. D-Glucono-1,5-lactone lactonohydrolase (MNXR5689_i), EC 3.1.1.17
   H2O + D-glucono-1,5-lactone <-> H(+) + D-gluconate  (intracellular)
   KEGG R01519